One subsystem of blankName (saracardoso/Metabolic_Models), a genome-scale metabolic model of Homo sapiens: 24 reactions and 13 genes.

- 1827 ATP + 13 glycyl-tRNA(gly) + 1828 H2O + 63 L-alanyl-tRNA(ala) + 27 L-arginyl-tRNA(arg) + 17 L-asparaginyl-tRNA(asn) + 36 L-aspartyl-tRNA(asp) + 35 L-cysteinyl-tRNA(cys) + 20 L-glutaminyl-tRNA(gln) + 62 L-glutamyl-tRNA(glu) + 16 L-histidyl-tRNA(his) + 9 L-isoleucyl-tRNA(ile) + 64 L-leucyl-tRNA(leu) + 60 L-lysyl-tRNA(lys) + 7 L-methionyl-tRNA(met) + 35 L-phenylalanyl-tRNA(phe) + 24 L-prolyl-tRNA(pro) + 28 L-seryl-tRNA(ser) + 29 L-threonyl-tRNA(thr) + 2 L-tryptophanyl-tRNA(trp) + 19 L-tyrosyl-tRNA(tyr) + 43 L-valyl-tRNA(val) => 1827 ADP + albumin + 2425 H+ + 1827 Pi + 63 tRNA(ala) + 27 tRNA(arg) + 17 tRNA(asn) + 36 tRNA(asp) + 35 tRNA(cys) + 20 tRNA(gln) + 62 tRNA(glu) + 13 tRNA(gly) + 16 tRNA(his) + 9 tRNA(ile) + 64 tRNA(leu) + 60 tRNA(lys) + 7 tRNA(met) + 35 tRNA(phe) + 24 tRNA(pro) + 28 tRNA(ser) + 29 tRNA(thr) + 2 tRNA(trp) + 19 tRNA(tyr) + 43 tRNA(val) in the cytosol. MAR05151, encoded by ALB. Closed in the default model.
- 1269 ATP + 16 glycyl-tRNA(gly) + 1270 H2O + 34 L-alanyl-tRNA(ala) + 16 L-arginyl-tRNA(arg) + 19 L-asparaginyl-tRNA(asn) + 25 L-aspartyl-tRNA(asp) + 3 L-cysteinyl-tRNA(cys) + 17 L-glutaminyl-tRNA(gln) + 29 L-glutamyl-tRNA(glu) + 9 L-histidyl-tRNA(his) + 20 L-isoleucyl-tRNA(ile) + 59 L-leucyl-tRNA(leu) + 26 L-lysyl-tRNA(lys) + 14 L-methionyl-tRNA(met) + 25 L-phenylalanyl-tRNA(phe) + 16 L-prolyl-tRNA(pro) + 30 L-seryl-tRNA(ser) + 29 L-threonyl-tRNA(thr) + 3 L-tryptophanyl-tRNA(trp) + 9 L-tyrosyl-tRNA(tyr) + 24 L-valyl-tRNA(val) => 1269 ADP + antichymotrypsin + 1680 H+ + 1269 Pi + 34 tRNA(ala) + 16 tRNA(arg) + 19 tRNA(asn) + 25 tRNA(asp) + 3 tRNA(cys) + 17 tRNA(gln) + 29 tRNA(glu) + 16 tRNA(gly) + 9 tRNA(his) + 20 tRNA(ile) + 59 tRNA(leu) + 26 tRNA(lys) + 14 tRNA(met) + 25 tRNA(phe) + 16 tRNA(pro) + 30 tRNA(ser) + 29 tRNA(thr) + 3 tRNA(trp) + 9 tRNA(tyr) + 24 tRNA(val) in the cytosol. MAR05152, encoded by SERPINA3. Closed in the default model.
- 1254 ATP + 24 glycyl-tRNA(gly) + 1255 H2O + 26 L-alanyl-tRNA(ala) + 7 L-arginyl-tRNA(arg) + 19 L-asparaginyl-tRNA(asn) + 24 L-aspartyl-tRNA(asp) + 3 L-cysteinyl-tRNA(cys) + 18 L-glutaminyl-tRNA(gln) + 32 L-glutamyl-tRNA(glu) + 13 L-histidyl-tRNA(his) + 20 L-isoleucyl-tRNA(ile) + 51 L-leucyl-tRNA(leu) + 34 L-lysyl-tRNA(lys) + 10 L-methionyl-tRNA(met) + 27 L-phenylalanyl-tRNA(phe) + 19 L-prolyl-tRNA(pro) + 25 L-seryl-tRNA(ser) + 30 L-threonyl-tRNA(thr) + 3 L-tryptophanyl-tRNA(trp) + 6 L-tyrosyl-tRNA(tyr) + 27 L-valyl-tRNA(val) => 1254 ADP + antitrypsin + 1657 H+ + 1254 Pi + 26 tRNA(ala) + 7 tRNA(arg) + 19 tRNA(asn) + 24 tRNA(asp) + 3 tRNA(cys) + 18 tRNA(gln) + 32 tRNA(glu) + 24 tRNA(gly) + 13 tRNA(his) + 20 tRNA(ile) + 51 tRNA(leu) + 34 tRNA(lys) + 10 tRNA(met) + 27 tRNA(phe) + 19 tRNA(pro) + 25 tRNA(ser) + 30 tRNA(thr) + 3 tRNA(trp) + 6 tRNA(tyr) + 27 tRNA(val) in the cytosol. MAR05153, encoded by SERPINA1.
- 13683 ATP + 207 glycyl-tRNA(gly) + 13684 H2O + 275 L-alanyl-tRNA(ala) + 150 L-arginyl-tRNA(arg) + 247 L-asparaginyl-tRNA(asn) + 233 L-aspartyl-tRNA(asp) + 25 L-cysteinyl-tRNA(cys) + 230 L-glutaminyl-tRNA(gln) + 298 L-glutamyl-tRNA(glu) + 115 L-histidyl-tRNA(his) + 285 L-isoleucyl-tRNA(ile) + 533 L-leucyl-tRNA(leu) + 357 L-lysyl-tRNA(lys) + 79 L-methionyl-tRNA(met) + 224 L-phenylalanyl-tRNA(phe) + 171 L-prolyl-tRNA(pro) + 392 L-seryl-tRNA(ser) + 300 L-threonyl-tRNA(thr) + 37 L-tryptophanyl-tRNA(trp) + 151 L-tyrosyl-tRNA(tyr) + 252 L-valyl-tRNA(val) => 13683 ADP + apoB100 + 18220 H+ + 13683 Pi + 275 tRNA(ala) + 150 tRNA(arg) + 247 tRNA(asn) + 233 tRNA(asp) + 25 tRNA(cys) + 230 tRNA(gln) + 298 tRNA(glu) + 207 tRNA(gly) + 115 tRNA(his) + 285 tRNA(ile) + 533 tRNA(leu) + 357 tRNA(lys) + 79 tRNA(met) + 224 tRNA(phe) + 171 tRNA(pro) + 392 tRNA(ser) + 300 tRNA(thr) + 37 tRNA(trp) + 151 tRNA(tyr) + 252 tRNA(val) in the cytosol. MAR05154, encoded by APOB. Closed in the default model.
- 372 ATP + 6 glycyl-tRNA(gly) + 373 H2O + 11 L-alanyl-tRNA(ala) + 9 L-arginyl-tRNA(arg) + L-asparaginyl-tRNA(asn) + 8 L-aspartyl-tRNA(asp) + 2 L-cysteinyl-tRNA(cys) + 7 L-glutaminyl-tRNA(gln) + 5 L-glutamyl-tRNA(glu) + L-histidyl-tRNA(his) + 4 L-isoleucyl-tRNA(ile) + 20 L-leucyl-tRNA(leu) + 4 L-lysyl-tRNA(lys) + 5 L-methionyl-tRNA(met) + 3 L-phenylalanyl-tRNA(phe) + 9 L-prolyl-tRNA(pro) + 8 L-seryl-tRNA(ser) + 6 L-threonyl-tRNA(thr) + 4 L-tyrosyl-tRNA(tyr) + 11 L-valyl-tRNA(val) => 372 ADP + apo-[ACP] + 496 H+ + 372 Pi + 11 tRNA(ala) + 9 tRNA(arg) + tRNA(asn) + 8 tRNA(asp) + 2 tRNA(cys) + 7 tRNA(gln) + 5 tRNA(glu) + 6 tRNA(gly) + tRNA(his) + 4 tRNA(ile) + 20 tRNA(leu) + 4 tRNA(lys) + 5 tRNA(met) + 3 tRNA(phe) + 9 tRNA(pro) + 8 tRNA(ser) + 6 tRNA(thr) + 4 tRNA(tyr) + 11 tRNA(val) in the cytosol. MAR05155, no gene assigned. Closed in the default model.
- 261 ATP + 3 glycyl-tRNA(gly) + 262 H2O + 3 L-alanyl-tRNA(ala) + L-arginyl-tRNA(arg) + L-asparaginyl-tRNA(asn) + 13 L-aspartyl-tRNA(asp) + L-cysteinyl-tRNA(cys) + 3 L-glutaminyl-tRNA(gln) + 9 L-glutamyl-tRNA(glu) + L-histidyl-tRNA(his) + 8 L-isoleucyl-tRNA(ile) + 10 L-leucyl-tRNA(leu) + 7 L-lysyl-tRNA(lys) + 5 L-methionyl-tRNA(met) + 3 L-phenylalanyl-tRNA(phe) + 5 L-prolyl-tRNA(pro) + 3 L-seryl-tRNA(ser) + L-threonyl-tRNA(thr) + 4 L-tyrosyl-tRNA(tyr) + 6 L-valyl-tRNA(val) => 261 ADP + 334 H+ + mitoApo-[ACP] + 261 Pi + 3 tRNA(ala) + tRNA(arg) + tRNA(asn) + 13 tRNA(asp) + tRNA(cys) + 3 tRNA(gln) + 9 tRNA(glu) + 3 tRNA(gly) + tRNA(his) + 8 tRNA(ile) + 10 tRNA(leu) + 7 tRNA(lys) + 5 tRNA(met) + 3 tRNA(phe) + 5 tRNA(pro) + 3 tRNA(ser) + tRNA(thr) + 4 tRNA(tyr) + 6 tRNA(val) in the cytosol. MAR05156, no gene assigned. Closed in the default model.
- 249 ATP + 3 glycyl-tRNA(gly) + 250 H2O + 5 L-alanyl-tRNA(ala) + 4 L-arginyl-tRNA(arg) + L-asparaginyl-tRNA(asn) + 4 L-aspartyl-tRNA(asp) + 3 L-glutaminyl-tRNA(gln) + 8 L-glutamyl-tRNA(glu) + 4 L-isoleucyl-tRNA(ile) + 12 L-leucyl-tRNA(leu) + 9 L-lysyl-tRNA(lys) + 2 L-methionyl-tRNA(met) + 4 L-phenylalanyl-tRNA(phe) + 4 L-prolyl-tRNA(pro) + 9 L-seryl-tRNA(ser) + 3 L-threonyl-tRNA(thr) + L-tryptophanyl-tRNA(trp) + 7 L-valyl-tRNA(val) => 249 ADP + apoC1 + 333 H+ + 249 Pi + 5 tRNA(ala) + 4 tRNA(arg) + tRNA(asn) + 4 tRNA(asp) + 3 tRNA(gln) + 8 tRNA(glu) + 3 tRNA(gly) + 4 tRNA(ile) + 12 tRNA(leu) + 9 tRNA(lys) + 2 tRNA(met) + 4 tRNA(phe) + 4 tRNA(pro) + 9 tRNA(ser) + 3 tRNA(thr) + tRNA(trp) + 7 tRNA(val) in the cytosol. MAR05157, encoded by APOC1.
- 303 ATP + 5 glycyl-tRNA(gly) + 304 H2O + 7 L-alanyl-tRNA(ala) + 2 L-arginyl-tRNA(arg) + L-asparaginyl-tRNA(asn) + 4 L-aspartyl-tRNA(asp) + 8 L-glutaminyl-tRNA(gln) + 8 L-glutamyl-tRNA(glu) + L-isoleucyl-tRNA(ile) + 15 L-leucyl-tRNA(leu) + 6 L-lysyl-tRNA(lys) + 3 L-methionyl-tRNA(met) + 4 L-phenylalanyl-tRNA(phe) + 5 L-prolyl-tRNA(pro) + 9 L-seryl-tRNA(ser) + 10 L-threonyl-tRNA(thr) + L-tryptophanyl-tRNA(trp) + 5 L-tyrosyl-tRNA(tyr) + 7 L-valyl-tRNA(val) => 303 ADP + apoC2 + 400 H+ + 303 Pi + 7 tRNA(ala) + 2 tRNA(arg) + tRNA(asn) + 4 tRNA(asp) + 8 tRNA(gln) + 8 tRNA(glu) + 5 tRNA(gly) + tRNA(ile) + 15 tRNA(leu) + 6 tRNA(lys) + 3 tRNA(met) + 4 tRNA(phe) + 5 tRNA(pro) + 9 tRNA(ser) + 10 tRNA(thr) + tRNA(trp) + 5 tRNA(tyr) + 7 tRNA(val) in the cytosol. MAR05158, encoded by APOC2. Closed in the default model.
- 297 ATP + 3 glycyl-tRNA(gly) + 298 H2O + 15 L-alanyl-tRNA(ala) + 4 L-arginyl-tRNA(arg) + 7 L-aspartyl-tRNA(asp) + 6 L-glutaminyl-tRNA(gln) + 5 L-glutamyl-tRNA(glu) + L-histidyl-tRNA(his) + 11 L-leucyl-tRNA(leu) + 6 L-lysyl-tRNA(lys) + 3 L-methionyl-tRNA(met) + 4 L-phenylalanyl-tRNA(phe) + 3 L-prolyl-tRNA(pro) + 12 L-seryl-tRNA(ser) + 5 L-threonyl-tRNA(thr) + 3 L-tryptophanyl-tRNA(trp) + 2 L-tyrosyl-tRNA(tyr) + 9 L-valyl-tRNA(val) => 297 ADP + apoC3 + 394 H+ + 297 Pi + 15 tRNA(ala) + 4 tRNA(arg) + 7 tRNA(asp) + 6 tRNA(gln) + 5 tRNA(glu) + 3 tRNA(gly) + tRNA(his) + 11 tRNA(leu) + 6 tRNA(lys) + 3 tRNA(met) + 4 tRNA(phe) + 3 tRNA(pro) + 12 tRNA(ser) + 5 tRNA(thr) + 3 tRNA(trp) + 2 tRNA(tyr) + 9 tRNA(val) in the cytosol. MAR05159, encoded by APOC3. Closed in the default model.
- 8022 ATP + 262 glycyl-tRNA(gly) + 8023 H2O + 134 L-alanyl-tRNA(ala) + 134 L-arginyl-tRNA(arg) + 138 L-asparaginyl-tRNA(asn) + 176 L-aspartyl-tRNA(asp) + 48 L-cysteinyl-tRNA(cys) + 110 L-glutaminyl-tRNA(gln) + 186 L-glutamyl-tRNA(glu) + 62 L-histidyl-tRNA(his) + 104 L-isoleucyl-tRNA(ile) + 166 L-leucyl-tRNA(leu) + 154 L-lysyl-tRNA(lys) + 48 L-methionyl-tRNA(met) + 98 L-phenylalanyl-tRNA(phe) + 114 L-prolyl-tRNA(pro) + 278 L-seryl-tRNA(ser) + 182 L-threonyl-tRNA(thr) + 60 L-tryptophanyl-tRNA(trp) + 98 L-tyrosyl-tRNA(tyr) + 122 L-valyl-tRNA(val) => 8022 ADP + fibrinogen + 10622 H+ + 8022 Pi + 134 tRNA(ala) + 134 tRNA(arg) + 138 tRNA(asn) + 176 tRNA(asp) + 48 tRNA(cys) + 110 tRNA(gln) + 186 tRNA(glu) + 262 tRNA(gly) + 62 tRNA(his) + 104 tRNA(ile) + 166 tRNA(leu) + 154 tRNA(lys) + 48 tRNA(met) + 98 tRNA(phe) + 114 tRNA(pro) + 278 tRNA(ser) + 182 tRNA(thr) + 60 tRNA(trp) + 98 tRNA(tyr) + 122 tRNA(val) in the cytosol. MAR05160, encoded by FGA. Closed in the default model.
- 1218 ATP + 31 glycyl-tRNA(gly) + 1219 H2O + 30 L-alanyl-tRNA(ala) + 9 L-arginyl-tRNA(arg) + 21 L-asparaginyl-tRNA(asn) + 25 L-aspartyl-tRNA(asp) + 12 L-cysteinyl-tRNA(cys) + 17 L-glutaminyl-tRNA(gln) + 25 L-glutamyl-tRNA(glu) + 13 L-histidyl-tRNA(his) + 18 L-isoleucyl-tRNA(ile) + 31 L-leucyl-tRNA(leu) + 35 L-lysyl-tRNA(lys) + 5 L-methionyl-tRNA(met) + 8 L-phenylalanyl-tRNA(phe) + 21 L-prolyl-tRNA(pro) + 18 L-seryl-tRNA(ser) + 22 L-threonyl-tRNA(thr) + 8 L-tryptophanyl-tRNA(trp) + 21 L-tyrosyl-tRNA(tyr) + 36 L-valyl-tRNA(val) => 1218 ADP + 1618 H+ + haptoglobin + 1218 Pi + 30 tRNA(ala) + 9 tRNA(arg) + 21 tRNA(asn) + 25 tRNA(asp) + 12 tRNA(cys) + 17 tRNA(gln) + 25 tRNA(glu) + 31 tRNA(gly) + 13 tRNA(his) + 18 tRNA(ile) + 31 tRNA(leu) + 35 tRNA(lys) + 5 tRNA(met) + 8 tRNA(phe) + 21 tRNA(pro) + 18 tRNA(ser) + 22 tRNA(thr) + 8 tRNA(trp) + 21 tRNA(tyr) + 36 tRNA(val) in the cytosol. MAR05161, no gene assigned. Closed in the default model.
- 2430 ATP + 62 glycyl-tRNA(gly) + 2431 H2O + 37 L-alanyl-tRNA(ala) + 42 L-arginyl-tRNA(arg) + 40 L-asparaginyl-tRNA(asn) + 36 L-aspartyl-tRNA(asp) + 48 L-cysteinyl-tRNA(cys) + 31 L-glutaminyl-tRNA(gln) + 56 L-glutamyl-tRNA(glu) + 24 L-histidyl-tRNA(his) + 22 L-isoleucyl-tRNA(ile) + 48 L-leucyl-tRNA(leu) + 49 L-lysyl-tRNA(lys) + 11 L-methionyl-tRNA(met) + 21 L-phenylalanyl-tRNA(phe) + 69 L-prolyl-tRNA(pro) + 56 L-seryl-tRNA(ser) + 61 L-threonyl-tRNA(thr) + 19 L-tryptophanyl-tRNA(trp) + 30 L-tyrosyl-tRNA(tyr) + 48 L-valyl-tRNA(val) => 2430 ADP + 3239 H+ + 2430 Pi + plasminogen + 37 tRNA(ala) + 42 tRNA(arg) + 40 tRNA(asn) + 36 tRNA(asp) + 48 tRNA(cys) + 31 tRNA(gln) + 56 tRNA(glu) + 62 tRNA(gly) + 24 tRNA(his) + 22 tRNA(ile) + 48 tRNA(leu) + 49 tRNA(lys) + 11 tRNA(met) + 21 tRNA(phe) + 69 tRNA(pro) + 56 tRNA(ser) + 61 tRNA(thr) + 19 tRNA(trp) + 30 tRNA(tyr) + 48 tRNA(val) in the cytosol. MAR05162, encoded by PLG. Closed in the default model.
- 1866 ATP + 49 glycyl-tRNA(gly) + 1867 H2O + 42 L-alanyl-tRNA(ala) + 44 L-arginyl-tRNA(arg) + 25 L-asparaginyl-tRNA(asn) + 35 L-aspartyl-tRNA(asp) + 26 L-cysteinyl-tRNA(cys) + 26 L-glutaminyl-tRNA(gln) + 51 L-glutamyl-tRNA(glu) + 13 L-histidyl-tRNA(his) + 22 L-isoleucyl-tRNA(ile) + 51 L-leucyl-tRNA(leu) + 29 L-lysyl-tRNA(lys) + 9 L-methionyl-tRNA(met) + 21 L-phenylalanyl-tRNA(phe) + 33 L-prolyl-tRNA(pro) + 38 L-seryl-tRNA(ser) + 36 L-threonyl-tRNA(thr) + 14 L-tryptophanyl-tRNA(trp) + 21 L-tyrosyl-tRNA(tyr) + 37 L-valyl-tRNA(val) => 1866 ADP + 2475 H+ + 1866 Pi + prothrombin + 42 tRNA(ala) + 44 tRNA(arg) + 25 tRNA(asn) + 35 tRNA(asp) + 26 tRNA(cys) + 26 tRNA(gln) + 51 tRNA(glu) + 49 tRNA(gly) + 13 tRNA(his) + 22 tRNA(ile) + 51 tRNA(leu) + 29 tRNA(lys) + 9 tRNA(met) + 21 tRNA(phe) + 33 tRNA(pro) + 38 tRNA(ser) + 36 tRNA(thr) + 14 tRNA(trp) + 21 tRNA(tyr) + 37 tRNA(val) in the cytosol. MAR05163, encoded by F2. Closed in the default model.
- 2094 ATP + 52 glycyl-tRNA(gly) + 2095 H2O + 61 L-alanyl-tRNA(ala) + 27 L-arginyl-tRNA(arg) + 34 L-asparaginyl-tRNA(asn) + 45 L-aspartyl-tRNA(asp) + 40 L-cysteinyl-tRNA(cys) + 17 L-glutaminyl-tRNA(gln) + 42 L-glutamyl-tRNA(glu) + 19 L-histidyl-tRNA(his) + 15 L-isoleucyl-tRNA(ile) + 65 L-leucyl-tRNA(leu) + 58 L-lysyl-tRNA(lys) + 10 L-methionyl-tRNA(met) + 28 L-phenylalanyl-tRNA(phe) + 32 L-prolyl-tRNA(pro) + 41 L-seryl-tRNA(ser) + 30 L-threonyl-tRNA(thr) + 8 L-tryptophanyl-tRNA(trp) + 26 L-tyrosyl-tRNA(tyr) + 48 L-valyl-tRNA(val) => MAM00186c + 2094 ADP + 2790 H+ + 2094 Pi + 61 tRNA(ala) + 27 tRNA(arg) + 34 tRNA(asn) + 45 tRNA(asp) + 40 tRNA(cys) + 17 tRNA(gln) + 42 tRNA(glu) + 52 tRNA(gly) + 19 tRNA(his) + 15 tRNA(ile) + 65 tRNA(leu) + 58 tRNA(lys) + 10 tRNA(met) + 28 tRNA(phe) + 32 tRNA(pro) + 41 tRNA(ser) + 30 tRNA(thr) + 8 tRNA(trp) + 26 tRNA(tyr) + 48 tRNA(val) in the cytosol. MAR05164, encoded by TFRC.
- 951 ATP + 18 glycyl-tRNA(gly) + 952 H2O + 39 L-alanyl-tRNA(ala) + 34 L-arginyl-tRNA(arg) + L-asparaginyl-tRNA(asn) + 11 L-aspartyl-tRNA(asp) + 2 L-cysteinyl-tRNA(cys) + 32 L-glutaminyl-tRNA(gln) + 40 L-glutamyl-tRNA(glu) + 2 L-histidyl-tRNA(his) + 2 L-isoleucyl-tRNA(ile) + 41 L-leucyl-tRNA(leu) + 13 L-lysyl-tRNA(lys) + 8 L-methionyl-tRNA(met) + 4 L-phenylalanyl-tRNA(phe) + 8 L-prolyl-tRNA(pro) + 14 L-seryl-tRNA(ser) + 12 L-threonyl-tRNA(thr) + 8 L-tryptophanyl-tRNA(trp) + 4 L-tyrosyl-tRNA(tyr) + 24 L-valyl-tRNA(val) => 951 ADP + apoE + 1264 H+ + 951 Pi + 39 tRNA(ala) + 34 tRNA(arg) + tRNA(asn) + 11 tRNA(asp) + 2 tRNA(cys) + 32 tRNA(gln) + 40 tRNA(glu) + 18 tRNA(gly) + 2 tRNA(his) + 2 tRNA(ile) + 41 tRNA(leu) + 13 tRNA(lys) + 8 tRNA(met) + 4 tRNA(phe) + 8 tRNA(pro) + 14 tRNA(ser) + 12 tRNA(thr) + 8 tRNA(trp) + 4 tRNA(tyr) + 24 tRNA(val) in the cytosol. MAR05165, encoded by APOE.
- 801 ATP + 11 glycyl-tRNA(gly) + 802 H2O + 23 L-alanyl-tRNA(ala) + 17 L-arginyl-tRNA(arg) + 5 L-asparaginyl-tRNA(asn) + 16 L-aspartyl-tRNA(asp) + 19 L-glutaminyl-tRNA(gln) + 30 L-glutamyl-tRNA(glu) + 6 L-histidyl-tRNA(his) + 41 L-leucyl-tRNA(leu) + 22 L-lysyl-tRNA(lys) + 4 L-methionyl-tRNA(met) + 8 L-phenylalanyl-tRNA(phe) + 10 L-prolyl-tRNA(pro) + 16 L-seryl-tRNA(ser) + 12 L-threonyl-tRNA(thr) + 5 L-tryptophanyl-tRNA(trp) + 7 L-tyrosyl-tRNA(tyr) + 15 L-valyl-tRNA(val) => 801 ADP + apoA1 + 1061 H+ + 801 Pi + 23 tRNA(ala) + 17 tRNA(arg) + 5 tRNA(asn) + 16 tRNA(asp) + 19 tRNA(gln) + 30 tRNA(glu) + 11 tRNA(gly) + 6 tRNA(his) + 41 tRNA(leu) + 22 tRNA(lys) + 4 tRNA(met) + 8 tRNA(phe) + 10 tRNA(pro) + 16 tRNA(ser) + 12 tRNA(thr) + 5 tRNA(trp) + 7 tRNA(tyr) + 15 tRNA(val) in the cytosol. MAR05166 (EC 3.4.24.19), encoded by BMP1. Closed in the default model.
- 315 ATP + 5 glycyl-tRNA(gly) + 316 H2O + 8 L-alanyl-tRNA(ala) + 3 L-asparaginyl-tRNA(asn) + 7 L-aspartyl-tRNA(asp) + 5 L-cysteinyl-tRNA(cys) + 5 L-glutaminyl-tRNA(gln) + 10 L-glutamyl-tRNA(glu) + L-histidyl-tRNA(his) + 4 L-isoleucyl-tRNA(ile) + 6 L-leucyl-tRNA(leu) + 12 L-lysyl-tRNA(lys) + 3 L-methionyl-tRNA(met) + 9 L-phenylalanyl-tRNA(phe) + 3 L-prolyl-tRNA(pro) + 7 L-seryl-tRNA(ser) + 4 L-threonyl-tRNA(thr) + L-tryptophanyl-tRNA(trp) + L-tyrosyl-tRNA(tyr) + 11 L-valyl-tRNA(val) => 315 ADP + 415 H+ + 315 Pi + thioredoxin + 8 tRNA(ala) + 3 tRNA(asn) + 7 tRNA(asp) + 5 tRNA(cys) + 5 tRNA(gln) + 10 tRNA(glu) + 5 tRNA(gly) + tRNA(his) + 4 tRNA(ile) + 6 tRNA(leu) + 12 tRNA(lys) + 3 tRNA(met) + 9 tRNA(phe) + 3 tRNA(pro) + 7 tRNA(ser) + 4 tRNA(thr) + tRNA(trp) + tRNA(tyr) + 11 tRNA(val) in the cytosol. MAR05167, no gene assigned. PMID 14702039, 15164053, 16097034, 1874447, 1998498, 2176490, 2785919, 3170595. Closed in the default model.
- 498 ATP + 10 glycyl-tRNA(gly) + 499 H2O + 11 L-alanyl-tRNA(ala) + 9 L-arginyl-tRNA(arg) + 4 L-asparaginyl-tRNA(asn) + 12 L-aspartyl-tRNA(asp) + 3 L-cysteinyl-tRNA(cys) + 10 L-glutaminyl-tRNA(gln) + 6 L-glutamyl-tRNA(glu) + 3 L-histidyl-tRNA(his) + 9 L-isoleucyl-tRNA(ile) + 15 L-leucyl-tRNA(leu) + 11 L-lysyl-tRNA(lys) + 4 L-methionyl-tRNA(met) + 6 L-phenylalanyl-tRNA(phe) + 12 L-prolyl-tRNA(pro) + 8 L-seryl-tRNA(ser) + 12 L-threonyl-tRNA(thr) + 2 L-tryptophanyl-tRNA(trp) + 2 L-tyrosyl-tRNA(tyr) + 17 L-valyl-tRNA(val) => 498 ADP + 666 H+ + mitothioredoxin + 498 Pi + 11 tRNA(ala) + 9 tRNA(arg) + 4 tRNA(asn) + 12 tRNA(asp) + 3 tRNA(cys) + 10 tRNA(gln) + 6 tRNA(glu) + 10 tRNA(gly) + 3 tRNA(his) + 9 tRNA(ile) + 15 tRNA(leu) + 11 tRNA(lys) + 4 tRNA(met) + 6 tRNA(phe) + 12 tRNA(pro) + 8 tRNA(ser) + 12 tRNA(thr) + 2 tRNA(trp) + 2 tRNA(tyr) + 17 tRNA(val) in the cytosol. MAR05168, no gene assigned. PMID 10591208, 12032145, 12080052, 15461802, 15489334, 16195549. Closed in the default model.
- 855 ATP + 21 glycyl-tRNA(gly) + 856 H2O + 21 L-alanyl-tRNA(ala) + 20 L-arginyl-tRNA(arg) + 11 L-asparaginyl-tRNA(asn) + 10 L-aspartyl-tRNA(asp) + 5 L-cysteinyl-tRNA(cys) + 17 L-glutaminyl-tRNA(gln) + 22 L-glutamyl-tRNA(glu) + 6 L-histidyl-tRNA(his) + 10 L-isoleucyl-tRNA(ile) + 31 L-leucyl-tRNA(leu) + 19 L-lysyl-tRNA(lys) + 12 L-methionyl-tRNA(met) + 6 L-phenylalanyl-tRNA(phe) + 12 L-prolyl-tRNA(pro) + 20 L-seryl-tRNA(ser) + 12 L-threonyl-tRNA(thr) + 5 L-tryptophanyl-tRNA(trp) + 4 L-tyrosyl-tRNA(tyr) + 21 L-valyl-tRNA(val) => 855 ADP + 1147 H+ + 855 Pi + STAR + 21 tRNA(ala) + 20 tRNA(arg) + 11 tRNA(asn) + 10 tRNA(asp) + 5 tRNA(cys) + 17 tRNA(gln) + 22 tRNA(glu) + 21 tRNA(gly) + 6 tRNA(his) + 10 tRNA(ile) + 31 tRNA(leu) + 19 tRNA(lys) + 12 tRNA(met) + 6 tRNA(phe) + 12 tRNA(pro) + 20 tRNA(ser) + 12 tRNA(thr) + 5 tRNA(trp) + 4 tRNA(tyr) + 21 tRNA(val) in the cytosol. MAR05169, no gene assigned. Closed in the default model.
- 579 ATP + 13 glycyl-tRNA(gly) + 580 H2O + 10 L-alanyl-tRNA(ala) + 4 L-arginyl-tRNA(arg) + 3 L-asparaginyl-tRNA(asn) + 9 L-aspartyl-tRNA(asp) + 8 L-cysteinyl-tRNA(cys) + 4 L-glutaminyl-tRNA(gln) + 11 L-glutamyl-tRNA(glu) + 3 L-histidyl-tRNA(his) + 12 L-isoleucyl-tRNA(ile) + 28 L-leucyl-tRNA(leu) + 11 L-lysyl-tRNA(lys) + 4 L-methionyl-tRNA(met) + 5 L-phenylalanyl-tRNA(phe) + 19 L-prolyl-tRNA(pro) + 20 L-seryl-tRNA(ser) + 10 L-threonyl-tRNA(thr) + 3 L-tryptophanyl-tRNA(trp) + 4 L-tyrosyl-tRNA(tyr) + 12 L-valyl-tRNA(val) => 579 ADP + GM2A + 767 H+ + 579 Pi + 10 tRNA(ala) + 4 tRNA(arg) + 3 tRNA(asn) + 9 tRNA(asp) + 8 tRNA(cys) + 4 tRNA(gln) + 11 tRNA(glu) + 13 tRNA(gly) + 3 tRNA(his) + 12 tRNA(ile) + 28 tRNA(leu) + 11 tRNA(lys) + 4 tRNA(met) + 5 tRNA(phe) + 19 tRNA(pro) + 20 tRNA(ser) + 10 tRNA(thr) + 3 tRNA(trp) + 4 tRNA(tyr) + 12 tRNA(val) in the cytosol. MAR05170, no gene assigned. Closed in the default model.
- 975 ATP + 28 glycyl-tRNA(gly) + 976 H2O + 38 L-alanyl-tRNA(ala) + 23 L-arginyl-tRNA(arg) + 5 L-asparaginyl-tRNA(asn) + 14 L-aspartyl-tRNA(asp) + 6 L-cysteinyl-tRNA(cys) + 7 L-glutaminyl-tRNA(gln) + 15 L-glutamyl-tRNA(glu) + 10 L-histidyl-tRNA(his) + 6 L-isoleucyl-tRNA(ile) + 37 L-leucyl-tRNA(leu) + 14 L-lysyl-tRNA(lys) + 14 L-methionyl-tRNA(met) + 10 L-phenylalanyl-tRNA(phe) + 26 L-prolyl-tRNA(pro) + 25 L-seryl-tRNA(ser) + 10 L-threonyl-tRNA(thr) + 3 L-tryptophanyl-tRNA(trp) + 14 L-tyrosyl-tRNA(tyr) + 20 L-valyl-tRNA(val) => 975 ADP + apocytochrome-C + 1308 H+ + 975 Pi + 38 tRNA(ala) + 23 tRNA(arg) + 5 tRNA(asn) + 14 tRNA(asp) + 6 tRNA(cys) + 7 tRNA(gln) + 15 tRNA(glu) + 28 tRNA(gly) + 10 tRNA(his) + 6 tRNA(ile) + 37 tRNA(leu) + 14 tRNA(lys) + 14 tRNA(met) + 10 tRNA(phe) + 26 tRNA(pro) + 25 tRNA(ser) + 10 tRNA(thr) + 3 tRNA(trp) + 14 tRNA(tyr) + 20 tRNA(val) in the cytosol. MAR05171, no gene assigned. Closed in the default model.
- 1050 ATP + 18 glycyl-tRNA(gly) + 1051 H2O + 22 L-alanyl-tRNA(ala) + 12 L-arginyl-tRNA(arg) + 12 L-asparaginyl-tRNA(asn) + 26 L-aspartyl-tRNA(asp) + 6 L-cysteinyl-tRNA(cys) + 14 L-glutaminyl-tRNA(gln) + 15 L-glutamyl-tRNA(glu) + 9 L-histidyl-tRNA(his) + 12 L-isoleucyl-tRNA(ile) + 39 L-leucyl-tRNA(leu) + 18 L-lysyl-tRNA(lys) + 8 L-methionyl-tRNA(met) + 20 L-phenylalanyl-tRNA(phe) + 15 L-prolyl-tRNA(pro) + 31 L-seryl-tRNA(ser) + 25 L-threonyl-tRNA(thr) + 7 L-tryptophanyl-tRNA(trp) + 13 L-tyrosyl-tRNA(tyr) + 28 L-valyl-tRNA(val) => 1050 ADP + glycogenin + 1389 H+ + 1050 Pi + 22 tRNA(ala) + 12 tRNA(arg) + 12 tRNA(asn) + 26 tRNA(asp) + 6 tRNA(cys) + 14 tRNA(gln) + 15 tRNA(glu) + 18 tRNA(gly) + 9 tRNA(his) + 12 tRNA(ile) + 39 tRNA(leu) + 18 tRNA(lys) + 8 tRNA(met) + 20 tRNA(phe) + 15 tRNA(pro) + 31 tRNA(ser) + 25 tRNA(thr) + 7 tRNA(trp) + 13 tRNA(tyr) + 28 tRNA(val) in the cytosol. MAR05172, no gene assigned. PMID 10395894, 10721716, 15489334, 8602861, 8661012. Closed in the default model.
- 1425 ATP + 32 glycyl-tRNA(gly) + 1426 H2O + 34 L-alanyl-tRNA(ala) + 22 L-arginyl-tRNA(arg) + 20 L-asparaginyl-tRNA(asn) + 22 L-aspartyl-tRNA(asp) + 10 L-cysteinyl-tRNA(cys) + 13 L-glutaminyl-tRNA(gln) + 31 L-glutamyl-tRNA(glu) + 16 L-histidyl-tRNA(his) + 25 L-isoleucyl-tRNA(ile) + 38 L-leucyl-tRNA(leu) + 35 L-lysyl-tRNA(lys) + 7 L-methionyl-tRNA(met) + 21 L-phenylalanyl-tRNA(phe) + 20 L-prolyl-tRNA(pro) + 43 L-seryl-tRNA(ser) + 25 L-threonyl-tRNA(thr) + 9 L-tryptophanyl-tRNA(trp) + 17 L-tyrosyl-tRNA(tyr) + 35 L-valyl-tRNA(val) => 1425 ADP + 1904 H+ + LPL + 1425 Pi + 34 tRNA(ala) + 22 tRNA(arg) + 20 tRNA(asn) + 22 tRNA(asp) + 10 tRNA(cys) + 13 tRNA(gln) + 31 tRNA(glu) + 32 tRNA(gly) + 16 tRNA(his) + 25 tRNA(ile) + 38 tRNA(leu) + 35 tRNA(lys) + 7 tRNA(met) + 21 tRNA(phe) + 20 tRNA(pro) + 43 tRNA(ser) + 25 tRNA(thr) + 9 tRNA(trp) + 17 tRNA(tyr) + 35 tRNA(val) in the cytosol. MAR05174, no gene assigned. Closed in the default model.
- 0.6 alanine + 0.377 arginine + 0.2881 asparagine + 0.359 aspartate + 0.145 cysteine + 0.386 glutamate + 0.322 glutamine + 0.538 glycine + 0.143 histidine + 0.324 isoleucine + 0.564 leucine + 0.57 lysine + 0.138 methionine + 0.219 phenylalanine + 0.313 proline + 0.43 serine + 0.386 threonine + 0.044 tryptophan + 0.182 tyrosine + 0.416 valine => [protein] in the cytosol. PROTEIN_BS, no gene assigned. Closed in the default model.

Subsystem: Protein assembly